Synechococcus elongatus PCC 7942_GCF_000012525.1.seed (wupeng1998/PEAR): Arginine and proline metabolism
Organism: Synechococcus elongatus PCC 7942 = FACHB-805
20 reactions and 19 genes.
The model file names no subsystems; reactions are grouped by the subsystem or pathway that their identifiers have in BiGG, VMH, KEGG or MetaCyc, so a group may be only a fragment of its pathway.

reaction | equation | compartment | EC | gene rule | PMID
Creatinine iminohydrolase | H2O + H+ + Creatinine ⇌ NH3 + N-Methylhydantoin | cytosol | 3.5.4.1, 3.5.4.21 | WP_011377627.1 | -
N2-Acetyl-L-ornithine:2-oxoglutarate aminotransferase | 2-Oxoglutarate + N-Acetylornithine ⇌ L-Glutamate + 2-Acetamido-5-oxopentanoate | cytosol | 2.6.1.11 | WP_321167209.1 | -
ATP:L-glutamate 5-phosphotransferase | ATP + L-Glutamate → ADP + L-Glutamyl 5-phosphate | cytosol | 2.7.2.11 | WP_011378361.1 | -
L-glutamate-5-semialdehyde:NADP+ 5-oxidoreductase (phosphorylating) | NADPH + H+ + L-Glutamyl 5-phosphate → NADP + Phosphate + L-Glutamate5-semialdehyde | cytosol | 1.2.1.41 | WP_011244143.1 | -
L-glutamate 5-semialdehyde dehydratase (spontaneous) | L-Glutamate5-semialdehyde → H2O + H+ + 1-Pyrroline-5-carboxylate | cytosol | - | - | -
L-Proline:NADP+ 5-oxidoreductase | NADP + L-Proline ⇌ NADPH + 2 H+ + 1-Pyrroline-5-carboxylate | cytosol | 1.5.1.2 | WP_011378294.1 | -
L-Proline:NAD+ 5-oxidoreductase | NAD + L-Proline ⇌ NADH + 2 H+ + 1-Pyrroline-5-carboxylate | cytosol | 1.5.1.2 | WP_011378294.1 | -
Acetyl-CoA:L-glutamate N-acetyltransferase | Acetyl-CoA + L-Glutamate → CoA + H+ + N-Acetyl-L-glutamate | cytosol | 2.3.1.1 | WP_011244509.1 or WP_011243370.1 or WP_011378445.1 or WP_011244287.1 or WP_011243594.1 | -
N2-Acetyl-L-ornithine:L-glutamate N-acetyltransferase | L-Glutamate + N-Acetylornithine ⇌ Ornithine + N-Acetyl-L-glutamate | cytosol | 2.3.1.35 | WP_011244509.1 | -
Carbamoyl-phosphate:L-ornithine carbamoyltransferase | Ornithine + Carbamoylphosphate → Phosphate + H+ + Citrulline | cytosol | 2.1.3.3 | WP_011243902.1 | -
ATP:N-acetyl-L-glutamate 5-phosphotransferase | ATP + N-Acetyl-L-glutamate ⇌ ADP + n-acetylglutamyl-phosphate | cytosol | 2.7.2.8 | WP_011244792.1 | -
N-acetyl-L-glutamate-5-semialdehyde:NADP+ 5-oxidoreductase (phosphrylating) | NADPH + H+ + n-acetylglutamyl-phosphate → NADP + Phosphate + 2-Acetamido-5-oxopentanoate | cytosol | 1.2.1.38 | WP_011242437.1 | -
4-Guanidinobutanamide amidohydrolase | H2O + 4-Guanidinobutanamide → NH3 + 4-Guanidinobutanoate | cytosol | 3.5.1.4 | WP_011244055.1 or WP_011378338.1 | -
L-arginine carboxy-lyase (agmatine-forming) | L-Arginine + H+ → CO2 + Agmatine | cytosol | 4.1.1.19 | WP_011377840.1 or WP_011377691.1 | -
Agmatine iminohydrolase | H2O + Agmatine → NH3 + N-Carbamoylputrescine | cytosol | 3.5.3.12 | WP_231621378.1 | -
N-Carbamoylputrescine amidohydrolase | H2O + 2 H+ + N-Carbamoylputrescine → CO2 + NH3 + Putrescine | cytosol | 3.5.1.53 | WP_011378338.1 | -
carboxyspermidine:NADP+ oxidoreductase | NADPH + H+ + Putrescine + L-Aspartate4-semialdehyde → H2O + NADP + (2S)-2-amino-5-[(3-aminopropyl)amino]pentanoate | cytosol | 1.5.1.-, 1.5.1.43 | - | -
carboxyspermidine carboxy-lyase (spermidine-forming) | (2S)-2-amino-5-[(3-aminopropyl)amino]pentanoate + H+ → CO2 + Spermidine | cytosol | 4.1.1.-, 4.1.1.96 | - | -
4-Aminobutyraldehyde:NAD+ oxidoreductase | H2O + NADP + 4-Aminobutanal → NADPH + 2 H+ + GABA | cytosol | 1.2.1.3 | WP_011243342.1 | -
4-aminobutanal:NAD+ 1-oxidoreductase | H2O + NAD + 4-Aminobutanal → NADH + 2 H+ + GABA | cytosol | 1.2.1.-, 1.2.1.19, 1.2.1.3 | WP_011243342.1 | -